Glyoxylate Metabolism in an organism or community that the file does not name
Subsystem of 1234_or_mb1_mdr_rdr_dp_mb2_lib_bz_fix (JorgeAEP/JorgeEspejel_MasterThesis), a genome-scale metabolic model of an organism or community that the file does not name. It holds 3 reactions and 8 genes.
The model file names no subsystems; reactions are grouped by the subsystem or pathway that their identifiers have in BiGG, VMH, KEGG or MetaCyc, so a group may be only a fragment of its pathway.

- L 4 Hydroxyglutamate semialdehyde + H2O + NAD+ ⇌ L erythro 4 Hydroxyglutamate + 2 H+ + NADH in the cytosol. 4HGLSD (EC 1.2.1.88), no gene assigned.
- Glyoxylate + H+ + NADH → Glycolate + NAD+ in the cytosol. Glycolate dehydrogenase (NAD) (EC 1.1.1.26, 1.1.1.29, 1.1.1.79), encoded by ECPGAH_01164 or ECPGAH_02984 or ECPGAH_04615 or ECPGAH_04805 or ECPGAH_05440 or ECPGAH_05880 or ECPGAH_05895.
- Glyoxylate + H+ + NADPH → Glycolate + NADP+ in the cytosol. Glycolate dehydrogenase (NADP) (EC 1.1.1.79), encoded by ECPGAH_04615 or ECPGAH_05440 or ECPGAH_05880 or ECPGAH_05894.